A KEGG organism pathway
Organism: Effusibacillus dendaii (Prokaryotes > Bacteria > Bacilli > Effusibacillus) (part 1 of 7)
Projected from a reference pathway through KEGG orthologs, so not all of it need apply to this organism.

Reaction sequence 1
1) Acetyl-[acyl-carrier protein] + Malonyl-[acyl-carrier protein] <=> Acetoacetyl-[acp]. Acetyl-[acyl-carrier protein] + Malonyl-[acyl-carrier protein] <=> Acetoacetyl-[acp] + CO2 + Acyl-carrier protein (R04355, EC 2.3.1.179). Catalysed by 3-oxoacyl-[acyl-carrier-protein] synthase II: fabF (skT53_01390).
2) Acetoacetyl-[acp] <=> (3R)-3-Hydroxybutanoyl-[acyl-carrier protein]. (3R)-3-Hydroxybutanoyl-[acyl-carrier protein] + NADP+ <=> Acetoacetyl-[acp] + NADPH + H+ (R04533, EC 1.1.1.100). Catalysed by 3-oxoacyl-[acyl-carrier protein] reductase: fabG_1 (skT53_01370), skT53_04360, skT53_08680, fabG_2 (skT53_11150), skT53_11440, fabG_3 (skT53_18460), skT53_25630, fabG_4 (skT53_32420).
3) (3R)-3-Hydroxybutanoyl-[acyl-carrier protein] <=> But-2-enoyl-[acyl-carrier protein]. (3R)-3-Hydroxybutanoyl-[acyl-carrier protein] <=> But-2-enoyl-[acyl-carrier protein] + H2O (R04428, EC 4.2.1.59). Catalysed by 3-hydroxyacyl-[acyl-carrier-protein] dehydratase: fabZ (skT53_27330).
4) But-2-enoyl-[acyl-carrier protein] <=> Butyryl-[acp]. Butyryl-[acp] + NAD+ <=> But-2-enoyl-[acyl-carrier protein] + NADH + H+ (R04429, EC 1.3.1.9). Catalysed by enoyl-[acyl-carrier protein] reductase I: fabI (skT53_19890); enoyl-[acyl-carrier protein] reductase II: skT53_18380. Alternatively: Butyryl-[acp] + NADP+ <=> But-2-enoyl-[acyl-carrier protein] + NADPH + H+ (R04430, EC 1.3.1.10, 1.3.1.104). Catalysed by enoyl-[acyl-carrier protein] reductase I: fabI; enoyl-[acyl-carrier protein] reductase III: fabL (skT53_19840).
5) Butyryl-[acp] + Malonyl-[acyl-carrier protein] <=> 3-Oxohexanoyl-[acp]. Butyryl-[acp] + Malonyl-[acyl-carrier protein] <=> 3-Oxohexanoyl-[acp] + CO2 + Acyl-carrier protein (R04952, EC 2.3.1.179). Catalysed by 3-oxoacyl-[acyl-carrier-protein] synthase II: fabF.
6) 3-Oxohexanoyl-[acp] <=> (3R)-3-Hydroxyhexanoyl-[acyl-carrier protein]. (3R)-3-Hydroxyhexanoyl-[acyl-carrier protein] + NADP+ <=> 3-Oxohexanoyl-[acp] + NADPH + H+ (R04953, EC 1.1.1.100). Catalysed by 3-oxoacyl-[acyl-carrier protein] reductase: fabG_1, skT53_04360, skT53_08680, fabG_2, skT53_11440, fabG_3, skT53_25630, fabG_4.
7) (3R)-3-Hydroxyhexanoyl-[acyl-carrier protein] <=> trans-Hex-2-enoyl-[acp]. (3R)-3-Hydroxyhexanoyl-[acyl-carrier protein] <=> trans-Hex-2-enoyl-[acp] + H2O (R04954, EC 4.2.1.59). Catalysed by 3-hydroxyacyl-[acyl-carrier-protein] dehydratase: fabZ.
8) trans-Hex-2-enoyl-[acp] <=> Hexanoyl-[acp]. Hexanoyl-[acp] + NAD+ <=> trans-Hex-2-enoyl-[acp] + NADH + H+ (R04955, EC 1.3.1.9). Catalysed by enoyl-[acyl-carrier protein] reductase I: fabI; enoyl-[acyl-carrier protein] reductase II: skT53_18380. Alternatively: Hexanoyl-[acp] + NADP+ <=> trans-Hex-2-enoyl-[acp] + NADPH + H+ (R04956, EC 1.3.1.10, 1.3.1.104). Catalysed by enoyl-[acyl-carrier protein] reductase I: fabI; enoyl-[acyl-carrier protein] reductase III: fabL.
9) Hexanoyl-[acp] + Malonyl-[acyl-carrier protein] <=> 3-Oxooctanoyl-[acp]. Hexanoyl-[acp] + Malonyl-[acyl-carrier protein] <=> 3-Oxooctanoyl-[acp] + CO2 + Acyl-carrier protein (R04957, EC 2.3.1.179). Catalysed by 3-oxoacyl-[acyl-carrier-protein] synthase II: fabF.
10) 3-Oxooctanoyl-[acp] <=> (3R)-3-Hydroxyoctanoyl-[acyl-carrier protein]. (3R)-3-Hydroxyoctanoyl-[acyl-carrier protein] + NADP+ <=> 3-Oxooctanoyl-[acp] + NADPH + H+ (R04536, EC 1.1.1.100). Catalysed by 3-oxoacyl-[acyl-carrier protein] reductase: fabG_1, skT53_04360, skT53_08680, fabG_2, skT53_11440, fabG_3, skT53_25630, fabG_4.
11) (3R)-3-Hydroxyoctanoyl-[acyl-carrier protein] <=> trans-Oct-2-enoyl-[acp]. (3R)-3-Hydroxyoctanoyl-[acyl-carrier protein] <=> trans-Oct-2-enoyl-[acp] + H2O (R04537, EC 4.2.1.59). Catalysed by 3-hydroxyacyl-[acyl-carrier-protein] dehydratase: fabZ.
12) trans-Oct-2-enoyl-[acp] <=> Octanoyl-[acp]. Octanoyl-[acp] + NAD+ <=> trans-Oct-2-enoyl-[acp] + NADH + H+ (R04958, EC 1.3.1.9). Catalysed by enoyl-[acyl-carrier protein] reductase I: fabI; enoyl-[acyl-carrier protein] reductase II: skT53_18380. Alternatively: Octanoyl-[acp] + NADP+ <=> trans-Oct-2-enoyl-[acp] + NADPH + H+ (R04959, EC 1.3.1.10, 1.3.1.104). Catalysed by enoyl-[acyl-carrier protein] reductase I: fabI; enoyl-[acyl-carrier protein] reductase III: fabL.
13) Octanoyl-[acp] + Malonyl-[acyl-carrier protein] <=> 3-Oxodecanoyl-[acp]. Octanoyl-[acp] + Malonyl-[acyl-carrier protein] <=> 3-Oxodecanoyl-[acp] + CO2 + Acyl-carrier protein (R04960, EC 2.3.1.179). Catalysed by 3-oxoacyl-[acyl-carrier-protein] synthase II: fabF.
14) 3-Oxodecanoyl-[acp] <=> (3R)-3-Hydroxydecanoyl-[acyl-carrier protein]. (3R)-3-Hydroxydecanoyl-[acyl-carrier protein] + NADP+ <=> 3-Oxodecanoyl-[acp] + NADPH (R04534, EC 1.1.1.100). Catalysed by 3-oxoacyl-[acyl-carrier protein] reductase: fabG_1, skT53_04360, skT53_08680, fabG_2, skT53_11440, fabG_3, skT53_25630, fabG_4.
15) (3R)-3-Hydroxydecanoyl-[acyl-carrier protein] <=> trans-Dec-2-enoyl-[acp]. (3R)-3-Hydroxydecanoyl-[acyl-carrier protein] <=> trans-Dec-2-enoyl-[acp] + H2O (R04535, EC 4.2.1.59). Catalysed by 3-hydroxyacyl-[acyl-carrier-protein] dehydratase: fabZ.
16) trans-Dec-2-enoyl-[acp] <=> Decanoyl-[acp]. Decanoyl-[acp] + NAD+ <=> trans-Dec-2-enoyl-[acp] + NADH + H+ (R04961, EC 1.3.1.9). Catalysed by enoyl-[acyl-carrier protein] reductase I: fabI; enoyl-[acyl-carrier protein] reductase II: skT53_18380. Alternatively: Decanoyl-[acp] + NADP+ <=> trans-Dec-2-enoyl-[acp] + NADPH + H+ (R04962, EC 1.3.1.10, 1.3.1.104). Catalysed by enoyl-[acyl-carrier protein] reductase I: fabI; enoyl-[acyl-carrier protein] reductase III: fabL.
17) Decanoyl-[acp] + Malonyl-[acyl-carrier protein] <=> 3-Oxododecanoyl-[acp]. Decanoyl-[acp] + Malonyl-[acyl-carrier protein] <=> 3-Oxododecanoyl-[acp] + CO2 + Acyl-carrier protein (R04963, EC 2.3.1.179). Catalysed by 3-oxoacyl-[acyl-carrier-protein] synthase II: fabF.
18) 3-Oxododecanoyl-[acp] <=> (3R)-3-Hydroxydodecanoyl-[acyl-carrier protein]. (3R)-3-Hydroxydodecanoyl-[acyl-carrier protein] + NADP+ <=> 3-Oxododecanoyl-[acp] + NADPH + H+ (R04964, EC 1.1.1.100). Catalysed by 3-oxoacyl-[acyl-carrier protein] reductase: fabG_1, skT53_04360, skT53_08680, fabG_2, skT53_11440, fabG_3, skT53_25630, fabG_4.
19) (3R)-3-Hydroxydodecanoyl-[acyl-carrier protein] <=> trans-Dodec-2-enoyl-[acp]. (3R)-3-Hydroxydodecanoyl-[acyl-carrier protein] <=> trans-Dodec-2-enoyl-[acp] + H2O (R04965, EC 4.2.1.59). Catalysed by 3-hydroxyacyl-[acyl-carrier-protein] dehydratase: fabZ.
20) trans-Dodec-2-enoyl-[acp] <=> Dodecanoyl-[acyl-carrier protein]. Dodecanoyl-[acyl-carrier protein] + NAD+ <=> trans-Dodec-2-enoyl-[acp] + NADH + H+ (R04724, EC 1.3.1.9). Catalysed by enoyl-[acyl-carrier protein] reductase I: fabI; enoyl-[acyl-carrier protein] reductase II: skT53_18380. Alternatively: Dodecanoyl-[acyl-carrier protein] + NADP+ <=> trans-Dodec-2-enoyl-[acp] + NADPH + H+ (R04725, EC 1.3.1.10, 1.3.1.104). Catalysed by enoyl-[acyl-carrier protein] reductase I: fabI; enoyl-[acyl-carrier protein] reductase III: fabL.
21) Dodecanoyl-[acyl-carrier protein] + Malonyl-[acyl-carrier protein] <=> 3-Oxotetradecanoyl-[acp]. Dodecanoyl-[acyl-carrier protein] + Malonyl-[acyl-carrier protein] <=> 3-Oxotetradecanoyl-[acp] + CO2 + Acyl-carrier protein (R04726, EC 2.3.1.179). Catalysed by 3-oxoacyl-[acyl-carrier-protein] synthase II: fabF.
22) 3-Oxotetradecanoyl-[acp] <=> (3R)-3-Hydroxytetradecanoyl-[acyl-carrier protein]. (3R)-3-Hydroxytetradecanoyl-[acyl-carrier protein] + NADP+ <=> 3-Oxotetradecanoyl-[acp] + NADPH + H+ (R04566, EC 1.1.1.100). Catalysed by 3-oxoacyl-[acyl-carrier protein] reductase: fabG_1, skT53_04360, skT53_08680, fabG_2, skT53_11440, fabG_3, skT53_25630, fabG_4.
23) (3R)-3-Hydroxytetradecanoyl-[acyl-carrier protein] <=> trans-Tetradec-2-enoyl-[acp]. (3R)-3-Hydroxytetradecanoyl-[acyl-carrier protein] <=> trans-Tetradec-2-enoyl-[acp] + H2O (R04568, EC 4.2.1.59). Catalysed by 3-hydroxyacyl-[acyl-carrier-protein] dehydratase: fabZ.
24) trans-Tetradec-2-enoyl-[acp] <=> Tetradecanoyl-[acp]. Tetradecanoyl-[acp] + NAD+ <=> trans-Tetradec-2-enoyl-[acp] + NADH + H+ (R04966, EC 1.3.1.9). Catalysed by enoyl-[acyl-carrier protein] reductase I: fabI; enoyl-[acyl-carrier protein] reductase II: skT53_18380. Alternatively: Tetradecanoyl-[acp] + NADP+ <=> trans-Tetradec-2-enoyl-[acp] + NADPH + H+ (R04967, EC 1.3.1.10, 1.3.1.104). Catalysed by enoyl-[acyl-carrier protein] reductase I: fabI; enoyl-[acyl-carrier protein] reductase III: fabL.
25) Tetradecanoyl-[acp] + Malonyl-[acyl-carrier protein] <=> 3-Oxohexadecanoyl-[acp]. Tetradecanoyl-[acp] + Malonyl-[acyl-carrier protein] <=> 3-Oxohexadecanoyl-[acp] + CO2 + Acyl-carrier protein (R04968, EC 2.3.1.179). Catalysed by 3-oxoacyl-[acyl-carrier-protein] synthase II: fabF.
26) 3-Oxohexadecanoyl-[acp] <=> (3R)-3-Hydroxypalmitoyl-[acyl-carrier protein]. (3R)-3-Hydroxypalmitoyl-[acyl-carrier protein] + NADP+ <=> 3-Oxohexadecanoyl-[acp] + NADPH + H+ (R04543, EC 1.1.1.100). Catalysed by 3-oxoacyl-[acyl-carrier protein] reductase: fabG_1, skT53_04360, skT53_08680, fabG_2, skT53_11440, fabG_3, skT53_25630, fabG_4.
27) (3R)-3-Hydroxypalmitoyl-[acyl-carrier protein] <=> trans-Hexadec-2-enoyl-[acp]. (3R)-3-Hydroxypalmitoyl-[acyl-carrier protein] <=> trans-Hexadec-2-enoyl-[acp] + H2O (R04544, EC 4.2.1.59). Catalysed by 3-hydroxyacyl-[acyl-carrier-protein] dehydratase: fabZ.
28) trans-Hexadec-2-enoyl-[acp] <=> Hexadecanoyl-[acp]. Hexadecanoyl-[acp] + NAD+ <=> trans-Hexadec-2-enoyl-[acp] + NADH + H+ (R04969, EC 1.3.1.9). Catalysed by enoyl-[acyl-carrier protein] reductase I: fabI; enoyl-[acyl-carrier protein] reductase II: skT53_18380. Alternatively: Hexadecanoyl-[acp] + NADP+ <=> trans-Hexadec-2-enoyl-[acp] + NADPH + H+ (R04970, EC 1.3.1.10, 1.3.1.104). Catalysed by enoyl-[acyl-carrier protein] reductase I: fabI; enoyl-[acyl-carrier protein] reductase III: fabL.

Reaction sequence 2 (genes listed for only part of it)
1) Acetyl-CoA + Oxaloacetate <=> Citrate. Citrate + CoA <=> Acetyl-CoA + H2O + Oxaloacetate (R00351, EC 2.3.3.1, 2.3.3.5). Catalysed by citrate synthase: citZ (skT53_30420).
2) Citrate <=> Isocitrate. Citrate <=> cis-Aconitate + H2O (R01325, EC 4.2.1.3). Catalysed by aconitate hydratase: citB (skT53_29910). Then: Isocitrate <=> cis-Aconitate + H2O (R01900, EC 4.2.1.3). Catalysed by aconitate hydratase: citB. Alternatively: Citrate <=> Isocitrate (R01324, EC 4.2.1.3). Catalysed by aconitate hydratase: citB.
3) Isocitrate <=> 2-Oxoglutarate. Isocitrate + NADP+ <=> Oxalosuccinate + NADPH + H+ (R01899, EC 1.1.1.42). Catalysed by isocitrate dehydrogenase: icd (skT53_30110). Then: Oxalosuccinate <=> 2-Oxoglutarate + CO2 (R00268, EC 1.1.1.42). Catalysed by isocitrate dehydrogenase: icd. Alternatively: Isocitrate + NADP+ <=> 2-Oxoglutarate + CO2 + NADPH + H+ (R00267, EC 1.1.1.42). Catalysed by isocitrate dehydrogenase: icd. Alternatively: Isocitrate + NAD+ <=> 2-Oxoglutarate + CO2 + NADH + H+ (R00709, EC 1.1.1.41). Catalysed by isocitrate dehydrogenase (NAD+): skT53_19530.
4) 2-Oxoglutarate + Enzyme N6-(lipoyl)lysine => [Dihydrolipoyllysine-residue succinyltransferase] S-succinyldihydrolipoyllysine. Reaction R00621 then R03316 or R01700. No gene is listed for this step.
5) [Dihydrolipoyllysine-residue succinyltransferase] S-succinyldihydrolipoyllysine => Succinyl-CoA + Enzyme N6-(dihydrolipoyl)lysine. Reaction R02570. No gene is listed for this step.
6) Enzyme N6-(dihydrolipoyl)lysine <=> Enzyme N6-(lipoyl)lysine. Enzyme N6-(dihydrolipoyl)lysine + NAD+ <=> Enzyme N6-(lipoyl)lysine + NADH + H+ (R07618, EC 1.8.1.4). Catalysed by dihydrolipoyl dehydrogenase: pdhD (skT53_00820), skT53_04560.
Alternative to steps 4-5: 2-Oxoglutarate <=> Succinyl-CoA. 2 Reduced ferredoxin + Succinyl-CoA + CO2 + 2 H+ <=> 2 Oxidized ferredoxin + 2-Oxoglutarate + CoA (R01197, EC 1.2.7.11, 1.2.7.3). Catalysed by 2-oxoglutarate/2-oxoacid ferredoxin oxidoreductase subunit alpha: skT53_14120; 2-oxoglutarate/2-oxoacid ferredoxin oxidoreductase subunit beta: skT53_14130.
7) Succinyl-CoA <=> Succinate. ATP + Succinate + CoA <=> ADP + Orthophosphate + Succinyl-CoA (R00405, EC 6.2.1.5). Catalysed by succinyl-CoA synthetase alpha subunit: sucD (skT53_02330); succinyl-CoA synthetase beta subunit: sucC (skT53_02320). Alternatively: Succinyl-CoA + Acetate <=> Acetyl-CoA + Succinate (R10343, EC 2.8.3.18). Catalysed by succinyl-CoA:acetate CoA-transferase: skT53_09370.
8) Succinate <=> Fumarate. Quinone + Succinate <=> Hydroquinone + Fumarate (R02164, EC 1.3.5.1). Catalysed by succinate dehydrogenase flavoprotein subunit: fdrA (skT53_22510); succinate dehydrogenase flavoprotein subunit: sdhA (skT53_34930); succinate dehydrogenase iron-sulfur subunit: sdhB (skT53_34940); succinate dehydrogenase cytochrome b subunit: sdhC (skT53_34920); succinate dehydrogenase iron-sulfur subunit: frdB (skT53_22520); succinate dehydrogenase subunit C: skT53_22500.
9) Fumarate <=> (S)-Malate. (S)-Malate <=> Fumarate + H2O (R01082, EC 4.2.1.2). Catalysed by fumarate hydratase, class I: fumA (skT53_20040); fumarate hydratase subunit alpha: skT53_13750; fumarate hydratase subunit beta: fumX (skT53_13740); fumarate hydratase, class II: skT53_34060.
10) (S)-Malate <=> Oxaloacetate. (S)-Malate + NAD+ <=> Oxaloacetate + NADH + H+ (R00342, EC 1.1.1.37). Catalysed by malate dehydrogenase: mdh (skT53_30120).

Reaction sequence 3
1) 5-Phospho-alpha-D-ribose 1-diphosphate + L-Glutamine <=> 5-Phosphoribosylamine. 5-Phosphoribosylamine + Diphosphate + L-Glutamate <=> L-Glutamine + 5-Phospho-alpha-D-ribose 1-diphosphate + H2O (R01072, EC 2.4.2.14). Catalysed by amidophosphoribosyltransferase: purF (skT53_21370).
2) 5-Phosphoribosylamine <=> 5'-Phosphoribosylglycinamide. ATP + 5-Phosphoribosylamine + Glycine <=> ADP + Orthophosphate + 5'-Phosphoribosylglycinamide (R04144, EC 6.3.4.13). Catalysed by phosphoribosylamine---glycine ligase: purD (skT53_21330).
3) 5'-Phosphoribosylglycinamide <=> 5'-Phosphoribosyl-N-formylglycinamide. 10-Formyltetrahydrofolate + 5'-Phosphoribosylglycinamide <=> Tetrahydrofolate + 5'-Phosphoribosyl-N-formylglycinamide (R04325, EC 2.1.2.2). Catalysed by phosphoribosylglycinamide formyltransferase 1: purN (skT53_21350). Alternatively: Formate + ATP + 5'-Phosphoribosylglycinamide <=> ADP + Orthophosphate + 5'-Phosphoribosyl-N-formylglycinamide (R06974, EC 6.3.1.21). Catalysed by phosphoribosylglycinamide formyltransferase 2: purT (skT53_21290).
4) 5'-Phosphoribosyl-N-formylglycinamide <=> 2-(Formamido)-N1-(5'-phosphoribosyl)acetamidine. ATP + 5'-Phosphoribosyl-N-formylglycinamide + L-Glutamine + H2O <=> ADP + Orthophosphate + 2-(Formamido)-N1-(5'-phosphoribosyl)acetamidine + L-Glutamate (R04463, EC 6.3.5.3). Catalysed by phosphoribosylformylglycinamidine synthase subunit PurS: purS (skT53_21400); phosphoribosylformylglycinamidine synthase subunit PurQ / glutaminase: purQ (skT53_21390); phosphoribosylformylglycinamidine synthase subunit PurL: purL (skT53_21380).
5) 2-(Formamido)-N1-(5'-phosphoribosyl)acetamidine <=> Aminoimidazole ribotide. ATP + 2-(Formamido)-N1-(5'-phosphoribosyl)acetamidine <=> ADP + Orthophosphate + Aminoimidazole ribotide (R04208, EC 6.3.3.1). Catalysed by phosphoribosylformylglycinamidine cyclo-ligase: purM (skT53_21360).
6) Aminoimidazole ribotide <=> 5-Carboxyamino-1-(5-phospho-D-ribosyl)imidazole. ATP + Aminoimidazole ribotide + HCO3- <=> ADP + Orthophosphate + 5-Carboxyamino-1-(5-phospho-D-ribosyl)imidazole (R07404, EC 6.3.4.18). Catalysed by 5-(carboxyamino)imidazole ribonucleotide synthase: purK (skT53_21430).
7) 5-Carboxyamino-1-(5-phospho-D-ribosyl)imidazole <=> 1-(5-Phospho-D-ribosyl)-5-amino-4-imidazolecarboxylate (R07405, EC 5.4.99.18). Catalysed by 5-(carboxyamino)imidazole ribonucleotide mutase: purE (skT53_21440).
8) 1-(5-Phospho-D-ribosyl)-5-amino-4-imidazolecarboxylate <=> 1-(5'-Phosphoribosyl)-5-amino-4-(N-succinocarboxamide)-imidazole. ATP + 1-(5-Phospho-D-ribosyl)-5-amino-4-imidazolecarboxylate + L-Aspartate <=> ADP + Orthophosphate + 1-(5'-Phosphoribosyl)-5-amino-4-(N-succinocarboxamide)-imidazole (R04591, EC 6.3.2.6). Catalysed by phosphoribosylaminoimidazole-succinocarboxamide synthase: purC (skT53_21410).
9) 1-(5'-Phosphoribosyl)-5-amino-4-(N-succinocarboxamide)-imidazole <=> 1-(5'-Phosphoribosyl)-5-amino-4-imidazolecarboxamide. 1-(5'-Phosphoribosyl)-5-amino-4-(N-succinocarboxamide)-imidazole <=> Fumarate + 1-(5'-Phosphoribosyl)-5-amino-4-imidazolecarboxamide (R04559, EC 4.3.2.2). Catalysed by adenylosuccinate lyase: purB (skT53_21420).
10) 1-(5'-Phosphoribosyl)-5-amino-4-imidazolecarboxamide <=> 1-(5'-Phosphoribosyl)-5-formamido-4-imidazolecarboxamide. 10-Formyltetrahydrofolate + 1-(5'-Phosphoribosyl)-5-amino-4-imidazolecarboxamide <=> Tetrahydrofolate + 1-(5'-Phosphoribosyl)-5-formamido-4-imidazolecarboxamide (R04560, EC 2.1.2.3). Catalysed by phosphoribosylaminoimidazolecarboxamide formyltransferase / IMP cyclohydrolase: purH (skT53_21340).
11) 1-(5'-Phosphoribosyl)-5-formamido-4-imidazolecarboxamide <=> IMP. IMP + H2O <=> 1-(5'-Phosphoribosyl)-5-formamido-4-imidazolecarboxamide (R01127, EC 3.5.4.10). Catalysed by phosphoribosylaminoimidazolecarboxamide formyltransferase / IMP cyclohydrolase: purH.

Reaction sequence 4
1) Pyruvate <=> (S)-2-Acetolactate. (S)-2-Acetolactate + CO2 <=> 2 Pyruvate (R00226, EC 2.2.1.6). Catalysed by acetolactate synthase I/II/III large subunit: skT53_18770, ilvB (skT53_30960), skT53_32140; acetolactate synthase I/III small subunit: ilvH (skT53_30970).
2) (S)-2-Acetolactate <=> 3-Hydroxy-3-methyl-2-oxobutanoic acid (R05071, EC 1.1.1.86). Catalysed by ketol-acid reductoisomerase: ilvC2 (skT53_30980).
3) 3-Hydroxy-3-methyl-2-oxobutanoic acid => (R)-2,3-Dihydroxy-3-methylbutanoate. (R)-2,3-Dihydroxy-3-methylbutanoate + NADP+ <=> 3-Hydroxy-3-methyl-2-oxobutanoic acid + NADPH + H+ (R04440, EC 1.1.1.86). Catalysed by ketol-acid reductoisomerase: ilvC2.
Alternative to steps 2-3: (S)-2-Acetolactate => (R)-2,3-Dihydroxy-3-methylbutanoate. (R)-2,3-Dihydroxy-3-methylbutanoate + NADP+ <=> (S)-2-Acetolactate + NADPH + H+ (R04439, EC 1.1.1.86). Catalysed by ketol-acid reductoisomerase: ilvC2.
4) (R)-2,3-Dihydroxy-3-methylbutanoate <=> 3-Methyl-2-oxobutanoic acid. (R)-2,3-Dihydroxy-3-methylbutanoate <=> 3-Methyl-2-oxobutanoic acid + H2O (R04441, EC 4.2.1.9). Catalysed by dihydroxy-acid dehydratase: ilvD_1 (skT53_25820), ilvD_2 (skT53_30900).
5) 3-Methyl-2-oxobutanoic acid <=> L-Valine. L-Valine + 2-Oxoglutarate <=> 3-Methyl-2-oxobutanoic acid + L-Glutamate (R01214, EC 2.6.1.42). Catalysed by branched-chain amino acid aminotransferase: ilvE (skT53_30950).
6) New starting compound: 2-Oxobutanoate <=> (S)-2-Aceto-2-hydroxybutanoate. Pyruvate + 2-Oxobutanoate <=> (S)-2-Aceto-2-hydroxybutanoate + CO2 (R08648, EC 2.2.1.6). Catalysed by acetolactate synthase I/II/III large subunit: skT53_18770, ilvB, skT53_32140; acetolactate synthase I/III small subunit: ilvH.
7) (S)-2-Aceto-2-hydroxybutanoate <=> (R)-3-Hydroxy-3-methyl-2-oxopentanoate (R05069, EC 1.1.1.86). Catalysed by ketol-acid reductoisomerase: ilvC2.
8) (R)-3-Hydroxy-3-methyl-2-oxopentanoate => (R)-2,3-Dihydroxy-3-methylpentanoate. (R)-2,3-Dihydroxy-3-methylpentanoate + NADP+ <=> (R)-3-Hydroxy-3-methyl-2-oxopentanoate + NADPH + H+ (R05068, EC 1.1.1.86). Catalysed by ketol-acid reductoisomerase: ilvC2.
9) (R)-2,3-Dihydroxy-3-methylpentanoate <=> (S)-3-Methyl-2-oxopentanoic acid. (R)-2,3-Dihydroxy-3-methylpentanoate <=> (S)-3-Methyl-2-oxopentanoic acid + H2O (R05070, EC 4.2.1.9). Catalysed by dihydroxy-acid dehydratase: ilvD_1, ilvD_2.
10) (S)-3-Methyl-2-oxopentanoic acid <=> L-Isoleucine. L-Isoleucine + 2-Oxoglutarate <=> (S)-3-Methyl-2-oxopentanoic acid + L-Glutamate (R02199, EC 2.6.1.42). Catalysed by branched-chain amino acid aminotransferase: ilvE.

Reaction sequence 5
1) alpha-D-Glucose <=> alpha-D-Glucose 6-phosphate. ATP + alpha-D-Glucose <=> ADP + alpha-D-Glucose 6-phosphate (R01786, EC 2.7.1.2). Catalysed by glucokinase: skT53_06640.
2) alpha-D-Glucose 6-phosphate <=> D-Fructose 6-phosphate (R13199, EC 5.3.1.9). Catalysed by glucose-6-phosphate isomerase: pgi_1 (skT53_17820), pgi_2 (skT53_30700).
3) D-Fructose 6-phosphate <=> D-Fructose 1,6-bisphosphate. ATP + D-Fructose 6-phosphate <=> ADP + D-Fructose 1,6-bisphosphate (R00756, EC 2.7.1.11). Catalysed by 6-phosphofructokinase 1: pfkA (skT53_30070).
4) D-Fructose 1,6-bisphosphate <=> Glycerone phosphate + D-Glyceraldehyde 3-phosphate (R01068, EC 4.1.2.13). Catalysed by fructose-bisphosphate aldolase, class II: skT53_26290.
5) Glycerone phosphate <=> D-Glyceraldehyde 3-phosphate. D-Glyceraldehyde 3-phosphate <=> Glycerone phosphate (R01015, EC 5.3.1.1). Catalysed by triosephosphate isomerase (TIM): tpiA (skT53_19280).
6) D-Glyceraldehyde 3-phosphate <=> 3-Phospho-D-glyceroyl phosphate. D-Glyceraldehyde 3-phosphate + Orthophosphate + NAD+ <=> 3-Phospho-D-glyceroyl phosphate + NADH + H+ (R01061, EC 1.2.1.12, 1.2.1.59). Catalysed by glyceraldehyde 3-phosphate dehydrogenase (phosphorylating): gapA (skT53_19300); glyceraldehyde-3-phosphate dehydrogenase (NAD(P)+) (phosphorylating): gapB (skT53_11600). Alternatively: D-Glyceraldehyde 3-phosphate + Orthophosphate + NADP+ <=> 3-Phospho-D-glyceroyl phosphate + NADPH + H+ (R01063, EC 1.2.1.59). Catalysed by glyceraldehyde-3-phosphate dehydrogenase (NAD(P)+) (phosphorylating): gapB.
7) 3-Phospho-D-glyceroyl phosphate <=> 3-Phospho-D-glycerate. ATP + 3-Phospho-D-glycerate <=> ADP + 3-Phospho-D-glyceroyl phosphate (R01512, EC 2.7.2.3). Catalysed by phosphoglycerate kinase: pgk (skT53_19290).
8) 3-Phospho-D-glycerate <=> 2-Phospho-D-glycerate. 2-Phospho-D-glycerate <=> 3-Phospho-D-glycerate (R01518, EC 5.4.2.11, 5.4.2.12). Catalysed by 2,3-bisphosphoglycerate-independent phosphoglycerate mutase: gpmI (skT53_19270); 2,3-bisphosphoglycerate-dependent phosphoglycerate mutase: skT53_16190.
9) 2-Phospho-D-glycerate <=> Phosphoenolpyruvate. 2-Phospho-D-glycerate <=> Phosphoenolpyruvate + H2O (R00658, EC 4.2.1.11). Catalysed by enolase 1/2/3: eno (skT53_19260).
10) Phosphoenolpyruvate <=> Pyruvate. ATP + Pyruvate <=> ADP + Phosphoenolpyruvate (R00200, EC 2.7.1.40). Catalysed by pyruvate kinase: pyk (skT53_30080).

Reaction sequence 6
1) L-Aspartate <=> 4-Phospho-L-aspartate. ATP + L-Aspartate <=> ADP + 4-Phospho-L-aspartate (R00480, EC 2.7.2.4). Catalysed by aspartate kinase: skT53_03070, skT53_34880.
2) 4-Phospho-L-aspartate <=> L-Aspartate 4-semialdehyde. L-Aspartate 4-semialdehyde + Orthophosphate + NADP+ <=> 4-Phospho-L-aspartate + NADPH + H+ (R02291, EC 1.2.1.11). Catalysed by aspartate-semialdehyde dehydrogenase: asd (skT53_03060).
3) L-Aspartate 4-semialdehyde <=> (2S,4S)-4-Hydroxy-2,3,4,5-tetrahydrodipicolinate. L-Aspartate 4-semialdehyde + Pyruvate <=> (2S,4S)-4-Hydroxy-2,3,4,5-tetrahydrodipicolinate + H2O (R10147, EC 4.3.3.7). Catalysed by 4-hydroxy-tetrahydrodipicolinate synthase: dapA_1 (skT53_03080), dapA_2 (skT53_05530), skT53_25390.
4) (2S,4S)-4-Hydroxy-2,3,4,5-tetrahydrodipicolinate <=> 2,3,4,5-Tetrahydrodipicolinate. 2,3,4,5-Tetrahydrodipicolinate + NAD+ + H2O <=> (2S,4S)-4-Hydroxy-2,3,4,5-tetrahydrodipicolinate + NADH + H+ (R04198, EC 1.17.1.8). Catalysed by 4-hydroxy-tetrahydrodipicolinate reductase: skT53_04060. Alternatively: 2,3,4,5-Tetrahydrodipicolinate + NADP+ + H2O <=> (2S,4S)-4-Hydroxy-2,3,4,5-tetrahydrodipicolinate + NADPH + H+ (R04199, EC 1.17.1.8). Catalysed by 4-hydroxy-tetrahydrodipicolinate reductase: skT53_04060.
5) 2,3,4,5-Tetrahydrodipicolinate <=> N-Acetyl-L-2-amino-6-oxopimelate. 2,3,4,5-Tetrahydrodipicolinate + Acetyl-CoA + H2O <=> N-Acetyl-L-2-amino-6-oxopimelate + CoA (R04364, EC 2.3.1.89). Catalysed by tetrahydrodipicolinate N-acetyltransferase: dapH (skT53_26310).
6) N-Acetyl-L-2-amino-6-oxopimelate <=> N6-Acetyl-LL-2,6-diaminoheptanedioate. N6-Acetyl-LL-2,6-diaminoheptanedioate + 2-Oxoglutarate <=> N-Acetyl-L-2-amino-6-oxopimelate + L-Glutamate (R04467, EC 2.6.1.-). Catalysed by aminotransferase: skT53_26340.
7) N6-Acetyl-LL-2,6-diaminoheptanedioate <=> LL-2,6-Diaminoheptanedioate. N6-Acetyl-LL-2,6-diaminoheptanedioate + H2O <=> Acetate + LL-2,6-Diaminoheptanedioate (R02733, EC 3.5.1.47). Catalysed by N-acetyldiaminopimelate deacetylase: skT53_26320.
8) LL-2,6-Diaminoheptanedioate <=> meso-2,6-Diaminoheptanedioate (R02735, EC 5.1.1.7). Catalysed by diaminopimelate epimerase: dapF (skT53_15220).
9) meso-2,6-Diaminoheptanedioate <=> L-Lysine. meso-2,6-Diaminoheptanedioate <=> L-Lysine + CO2 (R00451, EC 4.1.1.20). Catalysed by diaminopimelate decarboxylase: lysA (skT53_07920).

Reaction sequence 7
1) GTP <=> 2,5-Diamino-6-(5-phospho-D-ribosylamino)pyrimidin-4(3H)-one. GTP + 4 H2O <=> Formate + 2,5-Diamino-6-(5-phospho-D-ribosylamino)pyrimidin-4(3H)-one + 2 Orthophosphate (R00425, EC 3.5.4.25). Catalysed by 3,4-dihydroxy 2-butanone 4-phosphate synthase / GTP cyclohydrolase II: skT53_05950, ribBA (skT53_07880).
2) 2,5-Diamino-6-(5-phospho-D-ribosylamino)pyrimidin-4(3H)-one <=> 5-Amino-6-(5'-phosphoribosylamino)uracil. 2,5-Diamino-6-(5-phospho-D-ribosylamino)pyrimidin-4(3H)-one + H2O <=> 5-Amino-6-(5'-phosphoribosylamino)uracil + Ammonia (R03459, EC 3.5.4.26). Catalysed by diaminohydroxyphosphoribosylaminopyrimidine deaminase / 5-amino-6-(5-phosphoribosylamino)uracil reductase: ribD (skT53_07900).
3) 5-Amino-6-(5'-phosphoribosylamino)uracil <=> 5-Amino-6-(5'-phospho-D-ribitylamino)uracil. 5-Amino-6-(5'-phospho-D-ribitylamino)uracil + NADP+ <=> 5-Amino-6-(5'-phosphoribosylamino)uracil + NADPH + H+ (R03458, EC 1.1.1.193). Catalysed by diaminohydroxyphosphoribosylaminopyrimidine deaminase / 5-amino-6-(5-phosphoribosylamino)uracil reductase: ribD.
4) 5-Amino-6-(5'-phospho-D-ribitylamino)uracil <=> 5-Amino-6-(1-D-ribitylamino)uracil. 5-Amino-6-(5'-phospho-D-ribitylamino)uracil + H2O <=> 5-Amino-6-(1-D-ribitylamino)uracil + Orthophosphate (R07280, EC 3.1.3.104). Catalysed by 5-amino-6-(5-phospho-D-ribitylamino)uracil phosphatase: skT53_19800.
5) New starting compound: D-Ribulose 5-phosphate <=> L-3,4-Dihydroxybutan-2-one 4-phosphate. D-Ribulose 5-phosphate <=> L-3,4-Dihydroxybutan-2-one 4-phosphate + Formate (R07281, EC 4.1.99.12). Catalysed by 3,4-dihydroxy 2-butanone 4-phosphate synthase / GTP cyclohydrolase II: skT53_05950, ribBA.
6) 5-Amino-6-(1-D-ribitylamino)uracil + L-3,4-Dihydroxybutan-2-one 4-phosphate <=> 6,7-Dimethyl-8-(D-ribityl)lumazine. 5-Amino-6-(1-D-ribitylamino)uracil + L-3,4-Dihydroxybutan-2-one 4-phosphate <=> 6,7-Dimethyl-8-(D-ribityl)lumazine + 2 H2O + Orthophosphate (R04457, EC 2.5.1.78). Catalysed by 6,7-dimethyl-8-ribityllumazine synthase: ribH (skT53_07870).
7) 6,7-Dimethyl-8-(D-ribityl)lumazine <=> Riboflavin. 2 6,7-Dimethyl-8-(D-ribityl)lumazine <=> Riboflavin + 5-Amino-6-(1-D-ribitylamino)uracil (R00066, EC 2.5.1.9). Catalysed by riboflavin synthase: skT53_07890.
8) Riboflavin <=> FMN. ATP + Riboflavin <=> ADP + FMN (R00549, EC 2.7.1.26). Catalysed by riboflavin kinase / FMN adenylyltransferase: skT53_02950.
9) FMN <=> FAD. ATP + FMN <=> Diphosphate + FAD (R00161, EC 2.7.7.2). Catalysed by riboflavin kinase / FMN adenylyltransferase: skT53_02950.

Reaction sequence 8 (genes listed for only part of it)
1) L-Methionine <=> S-Adenosyl-L-methionine. Orthophosphate + Diphosphate + S-Adenosyl-L-methionine <=> ATP + L-Methionine + H2O (R00177, EC 2.5.1.6). Catalysed by S-adenosylmethionine synthetase: metK (skT53_28260).
2) S-Adenosyl-L-methionine <=> S-Adenosylmethioninamine. S-Adenosyl-L-methionine + H+ <=> S-Adenosylmethioninamine + CO2 (R00178, EC 4.1.1.50). Catalysed by S-adenosylmethionine decarboxylase: speH2 (skT53_15830), speD (skT53_30550).
3) S-Adenosylmethioninamine <=> 5'-Methylthioadenosine. S-Adenosylmethioninamine + Putrescine <=> 5'-Methylthioadenosine + Spermidine (R01920, EC 2.5.1.16). Catalysed by spermidine synthase: speE (skT53_26160).
4) 5'-Methylthioadenosine <=> 5-Methylthio-D-ribose. Reaction R01401. No gene is listed for this step.
5) 5-Methylthio-D-ribose <=> S-Methyl-5-thio-D-ribose 1-phosphate. Reaction R04143. No gene is listed for this step.
Alternative to steps 4-5: 5'-Methylthioadenosine <=> S-Methyl-5-thio-D-ribose 1-phosphate. 5'-Methylthioadenosine + Orthophosphate <=> Adenine + S-Methyl-5-thio-D-ribose 1-phosphate (R01402, EC 2.4.2.28). Catalysed by purine-nucleoside/S-methyl-5'-thioadenosine phosphorylase / adenosine deaminase: skT53_10450.
6) S-Methyl-5-thio-D-ribose 1-phosphate <=> S-Methyl-5-thio-D-ribulose 1-phosphate (R04420, EC 5.3.1.23). Catalysed by methylthioribose-1-phosphate isomerase: mtnA (skT53_04180).
7) S-Methyl-5-thio-D-ribulose 1-phosphate <=> 2,3-Diketo-5-methylthiopentyl-1-phosphate. S-Methyl-5-thio-D-ribulose 1-phosphate <=> 2,3-Diketo-5-methylthiopentyl-1-phosphate + H2O (R07392, EC 4.2.1.109). Catalysed by methylthioribulose-1-phosphate dehydratase: mtnB (skT53_15350).
8) 2,3-Diketo-5-methylthiopentyl-1-phosphate <=> 2-Hydroxy-3-keto-5-methylthiopentenyl-1-phosphate (R07393, EC 5.3.2.5). Catalysed by 2,3-diketo-5-methylthiopentyl-1-phosphate enolase: mtnW (skT53_15370).
9) 2-Hydroxy-3-keto-5-methylthiopentenyl-1-phosphate <=> 1,2-Dihydroxy-5-(methylthio)pent-1-en-3-one. 2-Hydroxy-3-keto-5-methylthiopentenyl-1-phosphate + H2O <=> 1,2-Dihydroxy-5-(methylthio)pent-1-en-3-one + Orthophosphate (R07394, EC 3.1.3.87). Catalysed by 2-hydroxy-3-keto-5-methylthiopentenyl-1-phosphate phosphatase: mtnX (skT53_15360).
10) 1,2-Dihydroxy-5-(methylthio)pent-1-en-3-one <=> 4-Methylthio-2-oxobutanoic acid. 1,2-Dihydroxy-5-(methylthio)pent-1-en-3-one + Oxygen <=> 4-Methylthio-2-oxobutanoic acid + Formate (R07364, EC 1.13.11.54). Catalysed by 1,2-dihydroxy-3-keto-5-methylthiopentene dioxygenase: mtnD (skT53_15340).
11) 4-Methylthio-2-oxobutanoic acid => L-Methionine. L-Glutamine + 4-Methylthio-2-oxobutanoic acid <=> 2-Oxoglutaramate + L-Methionine (R12507, EC 2.6.1.117). Catalysed by L-glutamine---4-(methylsulfanyl)-2-oxobutanoate aminotransferase: skT53_15380.

Reaction sequence 9
1) Oxaloacetate <=> Phosphoenolpyruvate. ATP + Oxaloacetate <=> ADP + Phosphoenolpyruvate + CO2 (R00341, EC 4.1.1.49). Catalysed by phosphoenolpyruvate carboxykinase (ATP): skT53_17630.
2) Phosphoenolpyruvate <=> 2-Phospho-D-glycerate. Reaction R00658 (eno), as in step 9 of reaction sequence 5.
3) 2-Phospho-D-glycerate <=> 3-Phospho-D-glycerate. Reaction R01518 (gpmI, skT53_16190), as in step 8 of reaction sequence 5.
4) 3-Phospho-D-glycerate <=> 3-Phospho-D-glyceroyl phosphate. Reaction R01512 (pgk), as in step 7 of reaction sequence 5.
5) 3-Phospho-D-glyceroyl phosphate <=> D-Glyceraldehyde 3-phosphate. Reaction R01061 (gapA, gapB), as in step 6 of reaction sequence 5. Alternatively: Reaction R01063 (gapB), as in step 6 of reaction sequence 5.
6) D-Glyceraldehyde 3-phosphate <=> Glycerone phosphate. Reaction R01015 (tpiA), as in step 5 of reaction sequence 5.
7) Glycerone phosphate + D-Glyceraldehyde 3-phosphate <=> D-Fructose 1,6-bisphosphate. Reaction R01068 (skT53_26290), as in step 4 of reaction sequence 5.

This pathway is Metabolic pathways - Effusibacillus dendaii.
KEGG pathway eff01100
Class: Pathway map
